Cardiolipin Biosynthesis CL(a-13:0/a-21:0/i-16:0/i-21:0) (SMP0044806, PW045710)

Organism: Homo sapiens
Category: Disease

Summary
Cardiolipin (CL) is an important component of the inner mitochondrial membrane where it constitutes about 20% of the total lipid composition. It is essential for the optimal function of numerous enzymes that are involved in mitochondrial energy metabolism. (Wikipedia) Cardiolipin biosynthesis occurs mainly in the mitochondria, but there also exists an alternative synthesis route for CDP-diacylglycerol that takes place in the endoplasmic reticulum. This second route may supplement this pathway. All membrane-localized enzymes are coloured dark green in the image. First, dihydroxyacetone phosphate (or glycerone phosphate) from glycolysis is used by the cytosolic enzyme glycerol-3-phosphate dehydrogenase [NAD(+)] to synthesize sn-glycerol 3-phosphate. Second, the mitochondrial outer membrane enzyme glycerol-3-phosphate acyltransferase esterifies an acyl-group to the sn-1 position of sn-glycerol 3-phosphate to form 1-acyl-sn-glycerol 3-phosphate (lysophosphatidic acid or LPA). Third, the enzyme 1-acyl-sn-glycerol-3-phosphate acyltransferase converts LPA into phosphatidic acid (PA or 1,2-diacyl-sn-glycerol 3-phosphate) by esterifying an acyl-group to the sn-2 position of the glycerol backbone. PA is then transferred to the inner mitochondrial membrane to continue cardiolipin synthesis. Fourth, magnesium-dependent phosphatidate cytidylyltransferase catalyzes the conversion of PA into CDP-diacylglycerol. Fifth, CDP-diacylglycerol--glycerol-3-phosphate 3-phosphatidyltransferase synthesizes phosphatidylglycerophosphate (PGP). Sixth, phosphatidylglycerophosphatase and protein-tyrosine phosphatase dephosphorylates PGP to form phosphatidylglycerol (PG). Last, cardiolipin synthase catalyzes the synthesis of cardiolipin by transferring a phosphatidyl group from a second CDP-diacylglycerol to PG. It requires a divalent metal cation cofactor. Newly synthesized cardiolipins undergo remodeling, a process carried out by the enzyme tafazzin. A mutated tafazzin gene disrupts this post-synthetic remodeling and causes Barth syndrome (BTHS), an X-linked human disease (PMID: 16973164). BTHS patients seem to lack acyl specificity and consequently, many potential cardiolipin species can exist (PMID: 16226238).

Proteins
Phosphatidate cytidylyltransferase 2 (CDS2, O95674); Cardiolipin synthase (CRLS1, Q9UJA2); CDP-diacylglycerol--glycerol-3-phosphate 3-phosphatidyltransferase, mitochondrial (PGS1, Q32NB8); Glycerol-3-phosphate acyltransferase 1, mitochondrial (GPAM, Q9HCL2); Glycerol-3-phosphate dehydrogenase [NAD(+)], cytoplasmic (GPD1, P21695); Phosphatidylglycerophosphatase and protein-tyrosine phosphatase 1 (PTPMT1, Q8WUK0); 1-acyl-sn-glycerol-3-phosphate acyltransferase epsilon (AGPAT5, Q9NUQ2)

Metabolites
Anteisoheneicosanoyl-CoA; Anteisotridecanoyl-CoA; CDP-DG(a-13:0/a-21:0); CDP-DG(i-16:0/i-21:0); CL(a-13:0/a-21:0/i-16:0/i-21:0); Coenzyme A; Cytidine monophosphate; Cytidine triphosphate; Dihydroxyacetone phosphate; Glycerol 3-phosphate; Hydrogen Ion; LPA(a-13:0/0:0); NAD; NADH; PA(a-13:0/a-21:0); PG(a-13:0/a-21:0); PGP(a-13:0/a-21:0); Phosphate; Pyrophosphate; Water

Reactions and transport
1. NADH + Dihydroxyacetone phosphate + Hydrogen Ion => NAD + Glycerol 3-phosphate; catalysed by Glycerol-3-phosphate dehydrogenase [NAD(+)], cytoplasmic (GPD1)
2. Anteisotridecanoyl-CoA + Glycerol 3-phosphate => Coenzyme A + LPA(a-13:0/0:0); catalysed by Glycerol-3-phosphate acyltransferase 1, mitochondrial (GPAM)
3. Anteisoheneicosanoyl-CoA + LPA(a-13:0/0:0) => Coenzyme A + PA(a-13:0/a-21:0); catalysed by 1-acyl-sn-glycerol-3-phosphate acyltransferase epsilon (AGPAT5)
4. Cytidine triphosphate + PA(a-13:0/a-21:0) => CDP-DG(a-13:0/a-21:0) + Pyrophosphate; catalysed by Phosphatidate cytidylyltransferase 2 (CDS2); EC 2.7.7.41
5. CDP-DG(a-13:0/a-21:0) + Glycerol 3-phosphate => Cytidine monophosphate + PGP(a-13:0/a-21:0); catalysed by CDP-diacylglycerol--glycerol-3-phosphate 3-phosphatidyltransferase, mitochondrial (PGS1); EC 2.7.8.5
6. PGP(a-13:0/a-21:0) + Water => PG(a-13:0/a-21:0) + Phosphate; catalysed by Phosphatidylglycerophosphatase and protein-tyrosine phosphatase 1 (PTPMT1)
7. CDP-DG(i-16:0/i-21:0) + PG(a-13:0/a-21:0) => Cytidine monophosphate + CL(a-13:0/a-21:0/i-16:0/i-21:0); catalysed by Cardiolipin synthase (CRLS1)

Linked pathways
Glycolysis via Dihydroxyacetone phosphate

References
PMID 16678169, PMID 21173190, PMID 22409430, PMID 18238778, PMID 16460752, PMID 24549054, PMID 7772607, PMID 14702039, PMID 17974005